One subsystem of Path2Models BMID000000141620, a genome-scale metabolic model of Streptococcus equi subsp. zooepidemicus: 5 reactions and 7 genes.
The model assigns no subsystems; reactions are grouped by the KEGG pathway of their KEGG reaction, so a group may be only a fragment of its pathway. Arrows are two-way because the pipeline did not curate directions.

- H2O + 4-nitrophenyl phosphate <=> H(+) + 4-nitrophenolate + phosphate in the intracellular. 4-Nitrophenyl phosphate phosphohydrolase (EC 3.1.3.1, 3.1.3.2, 3.1.3.41), encoded by SZO_07530.
- H2O + Benzoyl phosphate <=> 2 H(+) + benzoate + phosphate in the intracellular. Benzoyl phosphate phosphohydrolase (EC 3.6.1.7), encoded by SZO_03200.
- H2O + benzamide <=> NH4(+) + benzoate in the intracellular. Acylamide aminohydrolase (EC 3.5.1.13, 3.5.1.4, 3.5.5.1), encoded by SZO_08160.
- CoA + 3-hydroxy-5- oxohexanoyl-CoA <=> acetyl-CoA(4-) + (S)-3-hydroxybutanoyl-CoA(4-) in the intracellular. R07833 (EC 2.3.1.-), encoded by SZO_09370 or SZO_14230.
- acetate + 3-hydroxy-5- oxohexanoyl-CoA <=> acetyl-CoA(4-) + 3-hydroxy-5-oxohexanoate in the intracellular. 3-hydroxy-5-oxohexanoyl-CoA:acetate CoA-transferase (EC 2.8.3.-, 2.8.3.8), encoded by SZO_05200 or SZO_05210.

Genes: SZO_07530, SZO_03200, SZO_08160, SZO_09370, SZO_14230, SZO_05200, SZO_05210

Subsystem: Aminobenzoate degradation